Cofactor and Prosthetic Group Biosynthesis in an organism or community that the file does not name
Subsystem of M_xanthus_model_V3_hdca (BondonMickael/M_xanthus-E_coli-Predation), a genome-scale metabolic model of an organism or community that the file does not name. It holds 5 reactions and 2 genes.
The model file names no subsystems; reactions are grouped by the subsystem or pathway that their identifiers have in BiGG, VMH, KEGG or MetaCyc, so a group may be only a fragment of its pathway.

- Succinylbenzoyl-CoA → CoA + 1-4-Dihydroxy-2-naphthoate in the cytosol. O-Succinylbenzoyl-CoA 1,4-dihydroxy-2-naphthoate-lyase (EC 4.1.3.36), encoded by MXAN_3154.
- AIR + H2O + NAD ⇌ 4-Amino-5-phosphomethyl-2-methylpyrimidine + 2 Formate + 2 H+ + NADH in the cytosol. 4-amino-2-methyl-5-phosphomethylpyrimidine synthetase, encoded by MXAN_4235.
- 2 2-Octaprenylphenol + O2 → 2 2-Octaprenyl-6-hydroxyphenol in the cytosol. 2-octaprenylphenol hydroxylase, no gene assigned.
- 2-Octaprenyl-6-methoxyphenol + O2 → 2-Octaprenyl-6-methoxy-1,4-benzoquinone + H2O in the cytosol. 2-octaprenyl-6-methoxyphenol hydroxylase, no gene assigned.
- ATP + L-Cysteine + 1-deoxy-D-xylulose5-phosphate + L-Tyrosine → 4-Hydroxy-benzylalcohol + 4-Methyl-5--2-phosphoethyl-thiazole + L-Alanine + AMP + CO2 + H2O + H+ + PPi in the cytosol. thiazole phosphate synthesis, no gene assigned.

Genes: MXAN_3154, MXAN_4235